One subsystem of Polaromonas sp. JS666 (ModelSEED/ProjectNotebooks), a genome-scale metabolic model of Polaromonas sp. JS666: 17 reactions and 20 genes.
The model file names no subsystems; reactions are grouped by the subsystem or pathway that their identifiers have in BiGG, VMH, KEGG or MetaCyc, so a group may be only a fragment of its pathway.

1. glycolaldehyde:NAD+ oxidoreductase, EC 1.2.1.21
   NAD + H2O + Glycolaldehyde <=> 2 H+ + NADH + Glycolate  (cytosol)
   Genes: GAP

2. (S)-2-Hydroxy-acid:oxygen 2-oxidoreductase, EC 1.1.3.15
   O2 + Glycolate => Glyoxalate + H2O2  (cytosol)
   Genes: peg_4435

3. Isocitrate glyoxylate-lyase, EC 4.1.3.1
   Isocitrate <=> Succinate + Glyoxalate  (cytosol)
   Genes: peg_3974

4. Glycolate:NADP+ oxidoreductase, EC 1.1.1.26, 1.1.1.79
   NADP + Glycolate <=> H+ + Glyoxalate + NADPH  (cytosol)
   Genes: peg_1992 or peg_2046

5. 4-Hydroxy-2-oxoglutarate glyoxylate-lyase, EC 4.1.3.16, 4.1.3.42
   4-Hydroxy-2-oxoglutarate <=> Glyoxalate + Pyruvate  (cytosol)
   Genes: peg_2440

6. Glycolate:NAD+ oxidoreductase, EC 1.1.1.26, 1.1.1.29, 1.1.99.14
   NAD + Glycolate <=> H+ + Glyoxalate + NADH  (cytosol)
   Genes: peg_1992 or peg_2046

7. Glyoxylate carboxy-lyase (dimerizing), EC 4.1.1.47
   H+ + 2 Glyoxalate => CO2 + Tartronate semialdehyde  (cytosol)
   Genes: peg_1672

8. Hydroxypyruvate ketol-isomerase, EC 5.3.1.22
   Hydroxypyruvate <=> Tartronate semialdehyde  (cytosol)
   Genes: peg_1671 or peg_5010

9. (R)-Glycerate:NADP+ oxidoreductase, EC 1.1.1.60
   NADP + Glycerate <=> H+ + Tartronate semialdehyde + NADPH  (cytosol)
   Genes: peg_594 or peg_1670 or peg_4397

10. (R)-Glycerate:NAD+ oxidoreductase, EC 1.1.1.60
   NAD + Glycerate <=> H+ + NADH + Tartronate semialdehyde  (cytosol)
   Genes: peg_594 or peg_1670 or peg_4397

11. meso-Tartaric acid:NAD+ oxidoreductase, EC 1.1.1.93
   NAD + meso-Tartrate <=> Oxaloglycolate + H+ + NADH  (cytosol)
   Genes: peg_2059 or peg_1809

12. tartrate dehydrogenase, EC 1.1.1.93
   NAD + Tartrate <=> Oxaloglycolate + H+ + NADH  (cytosol)
   Genes: peg_2059 or peg_1809

13. 2-Phosphoglycolate phosphohydrolase, EC 3.1.3.18
   H2O + 2-Phosphoglycolate => H+ + Phosphate + Glycolate  (cytosol)
   Genes: peg_1064

14. (R)-3-Hydroxybutanoyl-CoA:NADP+ oxidoreductase, EC 1.1.1.36
   (R)-3-Hydroxybutanoyl-CoA + NADP <=> H+ + Acetoacetyl-CoA + NADPH  (cytosol)
   Genes: peg_3202

15. 10-Formyltetrahydrofolate amidohydrolase, EC 3.5.1.10
   H2O + 10-Formyltetrahydrofolate => H+ + Formate + Tetrahydrofolate  (cytosol)
   Genes: peg_4440

16. Formate:NAD+ oxidoreductase, EC 1.17.1.9, 1.2.1.2
   NAD + Formate => CO2 + NADH  (cytosol)
   Genes: peg_2995

17. hydrogen-peroxide:hydrogen-peroxide oxidoreductase, EC 1.11.1.21, 1.11.1.6
   2 H2O2 => O2 + 2 H2O  (cytosol)
   Genes: peg_3620 or peg_2195

Genes: GAP, peg_4435, peg_3974, peg_1992, peg_2046, peg_2440, peg_2059, peg_1809, peg_1064, peg_1671, peg_5010, peg_2995, peg_3202, peg_594, peg_1670, peg_4397, peg_4440, peg_1672, peg_3620, peg_2195

Subsystem: Glyoxylate and dicarboxylate metabolism